Transport in Shewanella sp. S7
Subsystem of Shewanella_sp_S7_bc7_testmultiplegenomes (TheMEMOLab/SalmonMicrobialGenomeAtlas_SMGA), a genome-scale metabolic model of Shewanella sp. S7. It holds 121 reactions and 131 genes.
The model file names no subsystems; reactions are grouped by the subsystem or pathway that their identifiers have in BiGG, VMH, KEGG or MetaCyc, so a group may be only a fragment of its pathway.

- Trehalose [extracellular space] + Phosphoenolpyruvate [cytosol] <=> Pyruvate [cytosol] + Alpha,alpha'-Trehalose 6-phosphate [cytosol]. trehalose transport via PEP Pyr PTS, encoded by Shewanella_sp._S7_bc7__testmultiplegenomes.RAST.CDS.124.
- N-Acetyl-D-glucosamine [extracellular space] + Phosphoenolpyruvate [cytosol] <=> Pyruvate [cytosol] + N-Acetyl-D-glucosamine 6-phosphate [cytosol]. N Acetyl D glucosamine transport via PEP Pyr PTS, encoded by Shewanella_sp._S7_bc7__testmultiplegenomes.RAST.CDS.124.
- Arbutin [extracellular space] + Phosphoenolpyruvate [cytosol] <=> Pyruvate [cytosol] + Arbutin 6-phosphate [cytosol]. arbutin transport via PEP Pyr PTS, encoded by Shewanella_sp._S7_bc7__testmultiplegenomes.RAST.CDS.124.
- D-Fructose [extracellular space] + Phosphoenolpyruvate [cytosol] <=> Pyruvate [cytosol] + D-Fructose 1-phosphate [cytosol]. D fructose transport via PEP Pyr PTS, encoded by Shewanella_sp._S7_bc7__testmultiplegenomes.RAST.CDS.124.
- Galactitol [extracellular space] + Phosphoenolpyruvate [cytosol] <=> Pyruvate [cytosol] + Galactitol 1-phosphate [cytosol]. Galactitol transport via PEP Pyr PTS, encoded by Shewanella_sp._S7_bc7__testmultiplegenomes.RAST.CDS.124.
- D-Glucosamine [extracellular space] + Phosphoenolpyruvate [cytosol] <=> Pyruvate [cytosol] + D-Glucosamine 6-phosphate [cytosol]. D glucosamine transport via PEP Pyr PTS, encoded by Shewanella_sp._S7_bc7__testmultiplegenomes.RAST.CDS.124.
- Maltose [extracellular space] + Phosphoenolpyruvate [cytosol] <=> Pyruvate [cytosol] + Maltose 6'-phosphate [cytosol]. maltose transport via PEP Pyr PTS, encoded by Shewanella_sp._S7_bc7__testmultiplegenomes.RAST.CDS.124.
- D-Mannose [extracellular space] + Phosphoenolpyruvate [cytosol] <=> Pyruvate [cytosol] + D-Mannose 6-phosphate [cytosol]. D mannose transport via PEP Pyr PTS, encoded by Shewanella_sp._S7_bc7__testmultiplegenomes.RAST.CDS.124.
- D-Mannitol [extracellular space] + Phosphoenolpyruvate [cytosol] <=> Pyruvate [cytosol] + D-Mannitol 1-phosphate [cytosol]. mannitol transport via PEP Pyr PTS, encoded by Shewanella_sp._S7_bc7__testmultiplegenomes.RAST.CDS.124.
- Salicin [extracellular space] + Phosphoenolpyruvate [cytosol] <=> Pyruvate [cytosol] + salc6p [cytosol]. salicin transport via PEP Pyr PTS, encoded by Shewanella_sp._S7_bc7__testmultiplegenomes.RAST.CDS.124.
- Sucrose [extracellular space] + Phosphoenolpyruvate [cytosol] <=> Pyruvate [cytosol] + Sucrose 6-phosphate [cytosol]. sucrose transport via PEP Pyr PTS, encoded by Shewanella_sp._S7_bc7__testmultiplegenomes.RAST.CDS.124.
- D-Sorbitol [extracellular space] + Phosphoenolpyruvate [cytosol] <=> Pyruvate [cytosol] + D-Sorbitol 6-phosphate [cytosol]. D sorbitol transport via PEP Pyr PTS periplasm, encoded by Shewanella_sp._S7_bc7__testmultiplegenomes.RAST.CDS.124.
- ATP [cytosol] + H2O [cytosol] + Phosphate [extracellular space] => H+ [cytosol] + ADP [cytosol] + 2 Phosphate [cytosol]. phosphate transporting ATPase (EC 3.6.3.27, 3.A.1.7.-, 7.3.2.1), encoded by Shewanella_sp._S7_bc7__testmultiplegenomes.RAST.CDS.4016 or Shewanella_sp._S7_bc7__testmultiplegenomes.RAST.CDS.4186 or Shewanella_sp._S7_bc7__testmultiplegenomes.RAST.CDS.4188 or (Shewanella_sp._S7_bc7__testmultiplegenomes.RAST.CDS.4207 or Shewanella_sp._S7_bc7__testmultiplegenomes.RAST.CDS.1585 or Shewanella_sp._S7_bc7__testmultiplegenomes.RAST.CDS.1586 or Shewanella_sp._S7_bc7__testmultiplegenomes.RAST.CDS.1471 or Shewanella_sp._S7_bc7__testmultiplegenomes.RAST.CDS.4405) or Shewanella_sp._S7_bc7__testmultiplegenomes.RAST.CDS.4187.
- ATP [cytosol] + H2O [cytosol] + Protoheme [extracellular space] => H+ [cytosol] + ADP [cytosol] + Phosphate [cytosol] + Protoheme [cytosol]. Heme transport via ABC system, encoded by Shewanella_sp._S7_bc7__testmultiplegenomes.RAST.CDS.2839 or Shewanella_sp._S7_bc7__testmultiplegenomes.RAST.CDS.2838 or Shewanella_sp._S7_bc7__testmultiplegenomes.RAST.CDS.2840 or Shewanella_sp._S7_bc7__testmultiplegenomes.RAST.CDS.2837.
- ATP [cytosol] + H2O [cytosol] + Sulfate [extracellular space] => H+ [cytosol] + ADP [cytosol] + Phosphate [cytosol] + Sulfate [cytosol]. sulfate transporting ATPase (EC 3.6.3.25), encoded by ((Shewanella_sp._S7_bc7__testmultiplegenomes.RAST.CDS.2454 or Shewanella_sp._S7_bc7__testmultiplegenomes.RAST.CDS.3707) and (Shewanella_sp._S7_bc7__testmultiplegenomes.RAST.CDS.3710 or Shewanella_sp._S7_bc7__testmultiplegenomes.RAST.CDS.2452) and (Shewanella_sp._S7_bc7__testmultiplegenomes.RAST.CDS.3708 or Shewanella_sp._S7_bc7__testmultiplegenomes.RAST.CDS.2453) and (Shewanella_sp._S7_bc7__testmultiplegenomes.RAST.CDS.3706 or Shewanella_sp._S7_bc7__testmultiplegenomes.RAST.CDS.2455)) or Shewanella_sp._S7_bc7__testmultiplegenomes.RAST.CDS.815.
- H+ [extracellular space] + Sulfate [extracellular space] <=> H+ [cytosol] + Sulfate [cytosol]. sulfate transport in via proton symport (EC 2.A.53.-.-), encoded by Shewanella_sp._S7_bc7__testmultiplegenomes.RAST.CDS.2207 or Shewanella_sp._S7_bc7__testmultiplegenomes.RAST.CDS.2206.
- ATP [cytosol] + H2O [cytosol] + L-Glutamine [extracellular space] => H+ [cytosol] + ADP [cytosol] + Phosphate [cytosol] + L-Glutamine [cytosol]. ATP phosphohydrolase polar amino acid importing (EC 3.6.3.21, 7.4.2.1), encoded by Shewanella_sp._S7_bc7__testmultiplegenomes.RAST.CDS.1644 or Shewanella_sp._S7_bc7__testmultiplegenomes.RAST.CDS.1642.
- L-Glutamine [extracellular space] + H+ [extracellular space] <=> H+ [cytosol] + L-Glutamine [cytosol]. TRANS RXNBWI 115637cemaizeexpGLN, encoded by unknown gene.
- ATP [cytosol] + H2O [cytosol] + D-Ribose [extracellular space] => H+ [cytosol] + ADP [cytosol] + Phosphate [cytosol] + D-Ribose [cytosol]. monosaccharide transporting ATPase (EC 3.6.3.17), encoded by Shewanella_sp._S7_bc7__testmultiplegenomes.RAST.CDS.310.
- ATP [cytosol] + H2O [cytosol] + Putrescine [extracellular space] => H+ [cytosol] + ADP [cytosol] + Phosphate [cytosol] + Putrescine [cytosol]. putrescine transport via ABC system (EC 3.6.3.31), encoded by (Shewanella_sp._S7_bc7__testmultiplegenomes.RAST.CDS.3815 and Shewanella_sp._S7_bc7__testmultiplegenomes.RAST.CDS.3817 and Shewanella_sp._S7_bc7__testmultiplegenomes.RAST.CDS.3816) or Shewanella_sp._S7_bc7__testmultiplegenomes.RAST.CDS.3814.
- Putrescine [extracellular space] + Ornithine [cytosol] <=> Ornithine [extracellular space] + Putrescine [cytosol]. putrescineornithine antiporter periplasm, encoded by Shewanella_sp._S7_bc7__testmultiplegenomes.RAST.CDS.2230.
- ATP [cytosol] + H2O [cytosol] + Thiosulfate [extracellular space] => H+ [cytosol] + ADP [cytosol] + Phosphate [cytosol] + Thiosulfate [cytosol]. thiosulfate transport via ABC system (EC 3.6.3.25, 7.3.2.d), encoded by (Shewanella_sp._S7_bc7__testmultiplegenomes.RAST.CDS.2455 or Shewanella_sp._S7_bc7__testmultiplegenomes.RAST.CDS.3706) or (Shewanella_sp._S7_bc7__testmultiplegenomes.RAST.CDS.3710 or Shewanella_sp._S7_bc7__testmultiplegenomes.RAST.CDS.2452).
- ATP [cytosol] + H2O [cytosol] + Glycine betaine [extracellular space] => H+ [cytosol] + ADP [cytosol] + Phosphate [cytosol] + Glycine betaine [cytosol]. Glycine betaine transport via ABC system (EC 3.A.1.12.-), encoded by Shewanella_sp._S7_bc7__testmultiplegenomes.RAST.CDS.782.
- ATP [cytosol] + H2O [cytosol] + cbl3 [extracellular space] => H+ [cytosol] + ADP [cytosol] + Phosphate [cytosol] + cbl3 [cytosol]. Vitamin ABC transport, encoded by Shewanella_sp._S7_bc7__testmultiplegenomes.RAST.CDS.1607.
- ATP [cytosol] + H2O [cytosol] + Iron (Fe3+) [extracellular space] => H+ [cytosol] + ADP [cytosol] + Phosphate [cytosol] + Iron (Fe3+) [cytosol]. ATP phosphohydrolase ferric ion transporting (EC 3.6.3.30, 7.2.2.e), encoded by unknown gene.
- H+ [extracellular space] + Uracil [extracellular space] <=> H+ [cytosol] + Uracil [cytosol]. Uracil permease (EC 2.A.40.-.-), encoded by Shewanella_sp._S7_bc7__testmultiplegenomes.RAST.CDS.4427 or Shewanella_sp._S7_bc7__testmultiplegenomes.RAST.CDS.4427.
- Cytidine [extracellular space] + H+ [extracellular space] <=> H+ [cytosol] + Cytidine [cytosol]. Transport of cytidine extracellular, encoded by Shewanella_sp._S7_bc7__testmultiplegenomes.RAST.CDS.904.
- H+ [extracellular space] + Uridine [extracellular space] <=> H+ [cytosol] + Uridine [cytosol]. Uridine permease, encoded by Shewanella_sp._S7_bc7__testmultiplegenomes.RAST.CDS.904.
- H+ [extracellular space] + Thymidine [extracellular space] <=> H+ [cytosol] + Thymidine [cytosol]. Transport of thymidine extracellular, encoded by Shewanella_sp._S7_bc7__testmultiplegenomes.RAST.CDS.904.
- H+ [extracellular space] + Hypoxanthine [extracellular space] <=> H+ [cytosol] + Hypoxanthine [cytosol]. TRANS RXNBWI 115572cemaizeexpHYPOXANTHINE, encoded by Shewanella_sp._S7_bc7__testmultiplegenomes.RAST.CDS.1392.
- Guanosine [extracellular space] + H+ [extracellular space] <=> H+ [cytosol] + Guanosine [cytosol]. TRANS RXNBWI 115572cemaizeexpGUANOSINE, encoded by Shewanella_sp._S7_bc7__testmultiplegenomes.RAST.CDS.904.
- Deoxycytidine [extracellular space] + H+ [extracellular space] <=> H+ [cytosol] + Deoxycytidine [cytosol]. Transport of deoxycytidine extracellular, encoded by Shewanella_sp._S7_bc7__testmultiplegenomes.RAST.CDS.1404 or Shewanella_sp._S7_bc7__testmultiplegenomes.RAST.CDS.1630.
- 2 H+ [cytosol] + Sodium [extracellular space] <=> 2 H+ [extracellular space] + Sodium [cytosol]. TRANS RXNBWI 115525cemaizeexpNA plus, encoded by Shewanella_sp._S7_bc7__testmultiplegenomes.RAST.CDS.2533 or Shewanella_sp._S7_bc7__testmultiplegenomes.RAST.CDS.710 or Shewanella_sp._S7_bc7__testmultiplegenomes.RAST.CDS.864 or Shewanella_sp._S7_bc7__testmultiplegenomes.RAST.CDS.441 or (Shewanella_sp._S7_bc7__testmultiplegenomes.RAST.CDS.2192 or Shewanella_sp._S7_bc7__testmultiplegenomes.RAST.CDS.198 or Shewanella_sp._S7_bc7__testmultiplegenomes.RAST.CDS.3901) or (Shewanella_sp._S7_bc7__testmultiplegenomes.RAST.CDS.3901 or Shewanella_sp._S7_bc7__testmultiplegenomes.RAST.CDS.2192 or Shewanella_sp._S7_bc7__testmultiplegenomes.RAST.CDS.198) or Shewanella_sp._S7_bc7__testmultiplegenomes.RAST.CDS.2569 or Shewanella_sp._S7_bc7__testmultiplegenomes.RAST.CDS.3871 or Shewanella_sp._S7_bc7__testmultiplegenomes.RAST.CDS.2838 or Shewanella_sp._S7_bc7__testmultiplegenomes.RAST.CDS.2840 or Shewanella_sp._S7_bc7__testmultiplegenomes.RAST.CDS.2837 or Shewanella_sp._S7_bc7__testmultiplegenomes.RAST.CDS.2839 or Shewanella_sp._S7_bc7__testmultiplegenomes.RAST.CDS.3018 or Shewanella_sp._S7_bc7__testmultiplegenomes.RAST.CDS.101.
- L-Alanine [extracellular space] + Sodium [extracellular space] => L-Alanine [cytosol] + Sodium [cytosol]. Alanine Sodium symporter, encoded by Shewanella_sp._S7_bc7__testmultiplegenomes.RAST.CDS.3762.
- L-Aspartate [extracellular space] + H+ [extracellular space] <=> H+ [cytosol] + L-Aspartate [cytosol]. TRANS RXNBWI 115637cemaizeexpL ASPARTATE, encoded by Shewanella_sp._S7_bc7__testmultiplegenomes.RAST.CDS.2748 or Shewanella_sp._S7_bc7__testmultiplegenomes.RAST.CDS.592.
- D-Glucose [extracellular space] + Phosphoenolpyruvate [cytosol] => Pyruvate [cytosol] + D-Glucose 6-phosphate [cytosol]. D glucose transport via PEP Pyr PTS, encoded by Shewanella_sp._S7_bc7__testmultiplegenomes.RAST.CDS.124 or Shewanella_sp._S7_bc7__testmultiplegenomes.RAST.CDS.123 or Shewanella_sp._S7_bc7__testmultiplegenomes.RAST.CDS.4094 or Shewanella_sp._S7_bc7__testmultiplegenomes.RAST.CDS.746 or Shewanella_sp._S7_bc7__testmultiplegenomes.RAST.CDS.125 or Shewanella_sp._S7_bc7__testmultiplegenomes.RAST.CDS.4094.
- H+ [extracellular space] + L-Leucine [extracellular space] <=> H+ [cytosol] + L-Leucine [cytosol]. TRANS RXNBWI 115637cemaizeexpLEU, encoded by unknown gene.
- H+ [extracellular space] + L-Isoleucine [extracellular space] <=> H+ [cytosol] + L-Isoleucine [cytosol]. TRANS RXNBWI 115637cemaizeexpILE, encoded by unknown gene.
- Folate [extracellular space] + H+ [extracellular space] <=> H+ [cytosol] + Folate [cytosol]. folate transport via proton simport, encoded by unknown gene.
- H+ [extracellular space] + L-Histidine [extracellular space] <=> H+ [cytosol] + L-Histidine [cytosol]. TRANS RXNBWI 115637cemaizeexpHIS, encoded by unknown gene.
- H+ [extracellular space] + L-Threonine [extracellular space] <=> H+ [cytosol] + L-Threonine [cytosol]. TRANS RXNBWI 115637cemaizeexpTHR, encoded by unknown gene.
- H+ [extracellular space] + L-Tyrosine [extracellular space] <=> H+ [cytosol] + L-Tyrosine [cytosol]. TRANS RXNBWI 115637cemaizeexpTYR (EC 2.A.3.1.-), encoded by Shewanella_sp._S7_bc7__testmultiplegenomes.RAST.CDS.524 or Shewanella_sp._S7_bc7__testmultiplegenomes.RAST.CDS.3606.
- L-Arginine [extracellular space] + H+ [extracellular space] <=> H+ [cytosol] + L-Arginine [cytosol]. TRANS RXNBWI 115637cemaizeexpARG, encoded by unknown gene.
- H+ [extracellular space] + L-Lysine [cytosol] <=> H+ [cytosol] + L-Lysine [extracellular space]. L lysine transport out via proton antiport reversible, encoded by Shewanella_sp._S7_bc7__testmultiplegenomes.RAST.CDS.3673 or Shewanella_sp._S7_bc7__testmultiplegenomes.RAST.CDS.483 or Shewanella_sp._S7_bc7__testmultiplegenomes.RAST.CDS.788 or Shewanella_sp._S7_bc7__testmultiplegenomes.RAST.CDS.103 or Shewanella_sp._S7_bc7__testmultiplegenomes.RAST.CDS.139 or Shewanella_sp._S7_bc7__testmultiplegenomes.RAST.CDS.4181.
- H+ [extracellular space] + L-Phenylalanine [extracellular space] <=> H+ [cytosol] + L-Phenylalanine [cytosol]. TRANS RXNBWI 115637cemaizeexpPHE (EC 2.A.3.1.-), encoded by unknown gene.
- H+ [extracellular space] + L-Serine [extracellular space] <=> H+ [cytosol] + L-Serine [cytosol]. TRANS RXNBWI 115637cemaizeexpSER (EC 2.A.42.-.-), encoded by Shewanella_sp._S7_bc7__testmultiplegenomes.RAST.CDS.3507.
- H+ [extracellular space] + pnto_R [extracellular space] <=> H+ [cytosol] + pnto_R [cytosol]. Pantothenate reversible transport via proton symport, encoded by unknown gene.
- Nicotinate [extracellular space] <=> Nicotinate [cytosol]. Nicotinate transport Plasma membrane, encoded by unknown gene.
- H+ [cytosol] + Phosphate [cytosol] => H+ [extracellular space] + Phosphate [extracellular space]. Inorganic phosphate transporter (EC 2.A.20.-.-), encoded by Shewanella_sp._S7_bc7__testmultiplegenomes.RAST.CDS.3581 or Shewanella_sp._S7_bc7__testmultiplegenomes.RAST.CDS.1701.
- H+ [extracellular space] + Inosine [extracellular space] <=> H+ [cytosol] + Inosine [cytosol]. TRANS RXNBWI 115572cemaizeexpINOSINE, encoded by Shewanella_sp._S7_bc7__testmultiplegenomes.RAST.CDS.904.
- Deoxyadenosine [extracellular space] + H+ [extracellular space] <=> H+ [cytosol] + Deoxyadenosine [cytosol]. Transport of deoxyadenosine extracellular, encoded by Shewanella_sp._S7_bc7__testmultiplegenomes.RAST.CDS.904.
- H2O [extracellular space] <=> H2O [cytosol]. TRANS RXNBWI 115401cemaizeexpOH, encoded by Shewanella_sp._S7_bc7__testmultiplegenomes.RAST.CDS.3848.
- Ammonium [extracellular space] <=> Ammonium [cytosol]. TRANS RXN 173ce, encoded by Shewanella_sp._S7_bc7__testmultiplegenomes.RAST.CDS.1820 or Shewanella_sp._S7_bc7__testmultiplegenomes.RAST.CDS.3456.
- CO2 [extracellular space] <=> CO2 [cytosol]. CO2 transporter via diffusion, encoded by unknown gene.
- O2 [extracellular space] => O2 [cytosol]. TRANS RXNAVI 26568ce, encoded by unknown gene.
- Acetoacetate [extracellular space] + H+ [extracellular space] <=> H+ [cytosol] + Acetoacetate [cytosol]. acetoacetate transport via proton symport, encoded by Shewanella_sp._S7_bc7__testmultiplegenomes.RAST.CDS.1222.
- Acetate [extracellular space] + H+ [extracellular space] <=> H+ [cytosol] + Acetate [cytosol]. acetate reversible transport via proton symport (EC 2.A.1.13.-), encoded by Shewanella_sp._S7_bc7__testmultiplegenomes.RAST.CDS.3719.
- Adenine [extracellular space] + H+ [extracellular space] <=> H+ [cytosol] + Adenine [cytosol]. TRANS RXN 198ce, encoded by Shewanella_sp._S7_bc7__testmultiplegenomes.RAST.CDS.904.
- D-Alanine [extracellular space] + H+ [extracellular space] <=> H+ [cytosol] + D-Alanine [cytosol]. D alanine transport via proton symport (EC 2.A.3.1.-), encoded by Shewanella_sp._S7_bc7__testmultiplegenomes.RAST.CDS.3762.
- L-Alanine [extracellular space] + H+ [extracellular space] => H+ [cytosol] + L-Alanine [cytosol]. TRANS RXNBWI 115637cemaizeexpL ALPHA ALANINE, encoded by Shewanella_sp._S7_bc7__testmultiplegenomes.RAST.CDS.3762.
- L-Asparagine [extracellular space] + H+ [extracellular space] <=> H+ [cytosol] + L-Asparagine [cytosol]. TRANS RXNBWI 115637cemaizeexpASN, encoded by unknown gene.
- H+ [extracellular space] + Calcium [cytosol] <=> H+ [cytosol] + Calcium [extracellular space]. calcium transport inout via proton antiporter (EC 2.A.19.-.-), encoded by Shewanella_sp._S7_bc7__testmultiplegenomes.RAST.CDS.2972 or Shewanella_sp._S7_bc7__testmultiplegenomes.RAST.CDS.1634.
- ATP [cytosol] + H2O [cytosol] + Cadmium [cytosol] => H+ [cytosol] + ADP [cytosol] + Phosphate [cytosol] + Cadmium [extracellular space]. Cadmium translocating P type ATPase (EC 3.6.3.3, 3.6.3.46, 3.A.3.-.-), encoded by Shewanella_sp._S7_bc7__testmultiplegenomes.RAST.CDS.239 or Shewanella_sp._S7_bc7__testmultiplegenomes.RAST.CDS.4157 or Shewanella_sp._S7_bc7__testmultiplegenomes.RAST.CDS.240.
- H+ [extracellular space] + Potassium [extracellular space] + Cadmium [cytosol] <=> H+ [cytosol] + Cadmium [extracellular space] + Potassium [cytosol]. cadminum transport out via antiport, encoded by Shewanella_sp._S7_bc7__testmultiplegenomes.RAST.CDS.378.
- Potassium [cytosol] => Potassium [extracellular space]. TRANS RXN 187ce (EC 1.A.1.-.-), encoded by Shewanella_sp._S7_bc7__testmultiplegenomes.RAST.CDS.3090 or Shewanella_sp._S7_bc7__testmultiplegenomes.RAST.CDS.1920.
- H+ [extracellular space] + Potassium [extracellular space] + Zinc [cytosol] <=> H+ [cytosol] + Zinc [extracellular space] + Potassium [cytosol]. ZN2t4, encoded by Shewanella_sp._S7_bc7__testmultiplegenomes.RAST.CDS.378.
- H+ [extracellular space] + Potassium [extracellular space] <=> H+ [cytosol] + Potassium [cytosol]. TRANS RXN 3ce (EC 2.A.37.-.-), encoded by Shewanella_sp._S7_bc7__testmultiplegenomes.RAST.CDS.12 or Shewanella_sp._S7_bc7__testmultiplegenomes.RAST.CDS.2623 or (Shewanella_sp._S7_bc7__testmultiplegenomes.RAST.CDS.2618 or Shewanella_sp._S7_bc7__testmultiplegenomes.RAST.CDS.2622).
- H+ [extracellular space] + Potassium [cytosol] => H+ [cytosol] + Potassium [extracellular space]. TRANS RXNBWI 115525cemaizeexpK plus (EC 2.A.37.-.-), encoded by Shewanella_sp._S7_bc7__testmultiplegenomes.RAST.CDS.3217.
- ATP [cytosol] + H2O [cytosol] + Potassium [extracellular space] => H+ [cytosol] + ADP [cytosol] + Phosphate [cytosol] + Potassium [cytosol]. K plus importing ATPase (EC 3.6.3.10, 3.6.3.12, 7.2.2.d), encoded by Shewanella_sp._S7_bc7__testmultiplegenomes.RAST.CDS.15 or Shewanella_sp._S7_bc7__testmultiplegenomes.RAST.CDS.16 or Shewanella_sp._S7_bc7__testmultiplegenomes.RAST.CDS.14.
- ATP [cytosol] + H2O [cytosol] + Zinc [extracellular space] => H+ [cytosol] + ADP [cytosol] + Phosphate [cytosol] + Zinc [cytosol]. zinc transport via ABC system (EC 3.A.1.15.-, 7.2.2.s), encoded by Shewanella_sp._S7_bc7__testmultiplegenomes.RAST.CDS.1915 or Shewanella_sp._S7_bc7__testmultiplegenomes.RAST.CDS.1914.
- Formate [extracellular space] + H+ [extracellular space] <=> H+ [cytosol] + Formate [cytosol]. formate transport in via proton symport, encoded by Shewanella_sp._S7_bc7__testmultiplegenomes.RAST.CDS.823.
- 3 H+ [cytosol] + Formate [cytosol] + Ubiquinone-8 [cytosol] => 2 H+ [extracellular space] + CO2 [cytosol] + Ubiquinol-8 [cytosol]. formate dehydrogenase quinone 8 2 protons (EC 1.2.2.1), encoded by (Shewanella_sp._S7_bc7__testmultiplegenomes.RAST.CDS.2698 or Shewanella_sp._S7_bc7__testmultiplegenomes.RAST.CDS.2283 or Shewanella_sp._S7_bc7__testmultiplegenomes.RAST.CDS.2287) and Shewanella_sp._S7_bc7__testmultiplegenomes.RAST.CDS.2697 and (Shewanella_sp._S7_bc7__testmultiplegenomes.RAST.CDS.2695 or Shewanella_sp._S7_bc7__testmultiplegenomes.RAST.CDS.2696).
- Fumarate [extracellular space] + H+ [extracellular space] <=> H+ [cytosol] + Fumarate [cytosol]. Transport of dicarboxylates extracellular (EC 2.A.56.-.-), encoded by Shewanella_sp._S7_bc7__testmultiplegenomes.RAST.CDS.2914 or Shewanella_sp._S7_bc7__testmultiplegenomes.RAST.CDS.962 or Shewanella_sp._S7_bc7__testmultiplegenomes.RAST.CDS.3198.
- D-Galactose [extracellular space] + H+ [extracellular space] <=> H+ [cytosol] + D-Galactose [cytosol]. D galactose transport in via proton symport, encoded by Shewanella_sp._S7_bc7__testmultiplegenomes.RAST.CDS.308.
- Glycine [extracellular space] + H+ [extracellular space] <=> H+ [cytosol] + Glycine [cytosol]. TRANS RXNBWI 115637cemaizeexpGLY (EC 2.A.3.1.-), encoded by unknown gene.
- H+ [extracellular space] + L-Lactate [extracellular space] <=> H+ [cytosol] + L-Lactate [cytosol]. L lactate reversible transport via proton symport, encoded by Shewanella_sp._S7_bc7__testmultiplegenomes.RAST.CDS.3988 or Shewanella_sp._S7_bc7__testmultiplegenomes.RAST.CDS.1948.
- H+ [extracellular space] + L-Malate [extracellular space] <=> H+ [cytosol] + L-Malate [cytosol]. Maltose permease MAL31 (EC 2.A.56.-.-), encoded by Shewanella_sp._S7_bc7__testmultiplegenomes.RAST.CDS.2914 or Shewanella_sp._S7_bc7__testmultiplegenomes.RAST.CDS.3198.
- H+ [extracellular space] + Riboflavin [extracellular space] <=> H+ [cytosol] + Riboflavin [cytosol]. riboflavin transport in via proton symport, encoded by unknown gene.
- H+ [extracellular space] + Succinate [extracellular space] <=> H+ [cytosol] + Succinate [cytosol]. Transport of succinate extracellular (EC 2.A.56.-.-), encoded by Shewanella_sp._S7_bc7__testmultiplegenomes.RAST.CDS.3719 or Shewanella_sp._S7_bc7__testmultiplegenomes.RAST.CDS.2914 or Shewanella_sp._S7_bc7__testmultiplegenomes.RAST.CDS.962 or Shewanella_sp._S7_bc7__testmultiplegenomes.RAST.CDS.3198.
- H+ [extracellular space] + L-Tryptophan [extracellular space] <=> H+ [cytosol] + L-Tryptophan [cytosol]. TRANS RXNBWI 115637cemaizeexpTRP (EC 2.A.3.1.-), encoded by Shewanella_sp._S7_bc7__testmultiplegenomes.RAST.CDS.2364.
- H+ [extracellular space] + L-Valine [extracellular space] <=> H+ [cytosol] + L-Valine [cytosol]. TRANS RXNBWI 115637cemaizeexpVAL, encoded by unknown gene.
- Butyrate (n-C4:0) [extracellular space] + H+ [extracellular space] <=> H+ [cytosol] + Butyrate (n-C4:0) [cytosol]. Butyrate transport via proton symport reversible, encoded by Shewanella_sp._S7_bc7__testmultiplegenomes.RAST.CDS.1222.
- H+ [extracellular space] + Putrescine [extracellular space] => H+ [cytosol] + Putrescine [cytosol]. Transport of putrescine extracellular, encoded by Shewanella_sp._S7_bc7__testmultiplegenomes.RAST.CDS.2230.
- ATP [cytosol] + H2O [cytosol] + Adenosylcobalamin [extracellular space] => H+ [cytosol] + ADP [cytosol] + Phosphate [cytosol] + Adenosylcobalamin [cytosol]. Adenosylcobalamin transport via ABC system periplasm (EC 3.6.3.33), encoded by Shewanella_sp._S7_bc7__testmultiplegenomes.RAST.CDS.1607.
- ATP [cytosol] + H2O [cytosol] + Cob(I)alamin [extracellular space] => H+ [cytosol] + ADP [cytosol] + Phosphate [cytosol] + Cob(I)alamin [cytosol]. ABC 5 RXNcp (EC 3.6.3.33), encoded by Shewanella_sp._S7_bc7__testmultiplegenomes.RAST.CDS.1607.
- Choline [extracellular space] + H+ [extracellular space] <=> H+ [cytosol] + Choline [cytosol]. TRANS RXN 99cp, encoded by Shewanella_sp._S7_bc7__testmultiplegenomes.RAST.CDS.4194.
- Co2+ [cytosol] <=> Co2+ [extracellular space]. cobalt Co plus 2 transport via diffusion extracellular to periplasm, encoded by Shewanella_sp._S7_bc7__testmultiplegenomes.RAST.CDS.598 or Shewanella_sp._S7_bc7__testmultiplegenomes.RAST.CDS.1827.
- Fe2+ [cytosol] <=> Fe2+ [extracellular space]. iron II transport via diffusion extracellular to periplasm, encoded by Shewanella_sp._S7_bc7__testmultiplegenomes.RAST.CDS.4242.
- Hydrogen [cytosol] <=> Hydrogen [extracellular space]. hydrogen transport via diffusion extracellular to periplasm, encoded by unknown gene.
- ATP [cytosol] + H2O [cytosol] + Mercury charged 2 [cytosol] => H+ [cytosol] + ADP [cytosol] + Phosphate [cytosol] + Mercury charged 2 [extracellular space]. Mercury Hg plus 2 ABC transporter periplasm, encoded by Shewanella_sp._S7_bc7__testmultiplegenomes.RAST.CDS.240 or Shewanella_sp._S7_bc7__testmultiplegenomes.RAST.CDS.239 or Shewanella_sp._S7_bc7__testmultiplegenomes.RAST.CDS.4157.
- 2 H+ [cytosol] + Hydrogen [cytosol] + Ubiquinone-8 [cytosol] => 2 H+ [extracellular space] + Ubiquinol-8 [cytosol]. hydrogenase ubiquinone 8 2 protons periplasm (EC 1.18.99.1), encoded by Shewanella_sp._S7_bc7__testmultiplegenomes.RAST.CDS.1120 or Shewanella_sp._S7_bc7__testmultiplegenomes.RAST.CDS.3625.
- 2 H+ [cytosol] + Nitrate [cytosol] + Ubiquinol-8 [cytosol] => H2O [cytosol] + 2 H+ [extracellular space] + Nitrite [cytosol] + Ubiquinone-8 [cytosol]. Nitrate reductase Ubiquinol 8 periplasm (EC 1.7.99.4), encoded by Shewanella_sp._S7_bc7__testmultiplegenomes.RAST.CDS.28 and (Shewanella_sp._S7_bc7__testmultiplegenomes.RAST.CDS.27 or Shewanella_sp._S7_bc7__testmultiplegenomes.RAST.CDS.3410).
- 2 H+ [extracellular space] + NADH [cytosol] + NADP+ [cytosol] => 2 H+ [cytosol] + NAD+ [cytosol] + NADPH [cytosol]. NADP transhydrogenase periplasm (EC 1.6.1.1), encoded by Shewanella_sp._S7_bc7__testmultiplegenomes.RAST.CDS.1671 or Shewanella_sp._S7_bc7__testmultiplegenomes.RAST.CDS.1672 or Shewanella_sp._S7_bc7__testmultiplegenomes.RAST.CDS.1671.
- H+ [extracellular space] + Thiamin [extracellular space] <=> H+ [cytosol] + Thiamin [cytosol]. Thiamine transporter, encoded by unknown gene.
- H+ [extracellular space] + L-Methionine [extracellular space] => H+ [cytosol] + L-Methionine [cytosol]. TRANS RXNBWI 115637cemaizeexpMET, encoded by unknown gene.
- L-Cysteine [extracellular space] + H+ [extracellular space] => H+ [cytosol] + L-Cysteine [cytosol]. TRANS RXNBWI 115637cemaizeexpCYS, encoded by unknown gene.
- Biotin [extracellular space] + H+ [extracellular space] <=> H+ [cytosol] + Biotin [cytosol]. Biotin uptake, encoded by unknown gene.
- S-Adenosyl-L-methionine [extracellular space] + H+ [extracellular space] <=> H+ [cytosol] + S-Adenosyl-L-methionine [cytosol]. S adenosylmethionine permease SAM3, encoded by unknown gene.
- 6 H+ [cytosol] + 0.5 O2 [cytosol] + 2 Ferrocytochrome c-553 [cytosol] => H2O [cytosol] + 4 H+ [extracellular space] + 2 Ferricytochrome c-553 [cytosol]. cytochrome c oxidase H plus e 2 (EC 1.9.3.1), encoded by Shewanella_sp._S7_bc7__testmultiplegenomes.RAST.CDS.2371 and Shewanella_sp._S7_bc7__testmultiplegenomes.RAST.CDS.2368 and Shewanella_sp._S7_bc7__testmultiplegenomes.RAST.CDS.2369.
- L-Aspartate [extracellular space] + 3 H+ [extracellular space] => 3 H+ [cytosol] + L-Aspartate [cytosol]. L asparate transport via proton symport 3 H, encoded by Shewanella_sp._S7_bc7__testmultiplegenomes.RAST.CDS.2914 or Shewanella_sp._S7_bc7__testmultiplegenomes.RAST.CDS.3198.
- 3 H+ [extracellular space] + Succinate [extracellular space] => 3 H+ [cytosol] + Succinate [cytosol]. Succintate transport via proton symport 3 H, encoded by Shewanella_sp._S7_bc7__testmultiplegenomes.RAST.CDS.2914 or Shewanella_sp._S7_bc7__testmultiplegenomes.RAST.CDS.3198.
- H+ [extracellular space] + Octadecanoate (n-C18:0) [extracellular space] <=> H+ [cytosol] + Octadecanoate (n-C18:0) [cytosol]. Octadecanoate transport via proton symport, encoded by Shewanella_sp._S7_bc7__testmultiplegenomes.RAST.CDS.3011 or Shewanella_sp._S7_bc7__testmultiplegenomes.RAST.CDS.925.
- H+ [extracellular space] + Hexadecanoate (n-C16:0) [extracellular space] <=> H+ [cytosol] + Hexadecanoate (n-C16:0) [cytosol]. Hexadecanoate transport via proton symport, encoded by Shewanella_sp._S7_bc7__testmultiplegenomes.RAST.CDS.3011 or Shewanella_sp._S7_bc7__testmultiplegenomes.RAST.CDS.925.
- H+ [extracellular space] + Tetradecanoate (n-C14:0) [extracellular space] <=> H+ [cytosol] + Tetradecanoate (n-C14:0) [cytosol]. Tetradecanoate transport via proton symport, encoded by Shewanella_sp._S7_bc7__testmultiplegenomes.RAST.CDS.925 or Shewanella_sp._S7_bc7__testmultiplegenomes.RAST.CDS.3011.
- ATP [cytosol] + H2O [cytosol] + Pb [cytosol] => H+ [cytosol] + ADP [cytosol] + Phosphate [cytosol] + Pb [extracellular space]. Lead Pb plus 2 ABC transporter, encoded by Shewanella_sp._S7_bc7__testmultiplegenomes.RAST.CDS.240 or Shewanella_sp._S7_bc7__testmultiplegenomes.RAST.CDS.4157 or Shewanella_sp._S7_bc7__testmultiplegenomes.RAST.CDS.239.
- Methane [extracellular space] <=> Methane [cytosol]. Methane Transport, encoded by unknown gene.
- Methanol [extracellular space] <=> Methanol [cytosol]. Methanol diffusion, encoded by unknown gene.
- H+ [cytosol] + Diphosphate [cytosol] => H+ [extracellular space] + Diphosphate [extracellular space]. phosphate ABC transporter permease protein, encoded by Shewanella_sp._S7_bc7__testmultiplegenomes.RAST.CDS.3581 or Shewanella_sp._S7_bc7__testmultiplegenomes.RAST.CDS.1701.
- Pyridoxal [extracellular space] <=> Pyridoxal [cytosol]. Pyridoxal transport, encoded by unknown gene.
- 3 H+ [extracellular space] + Nitrate [cytosol] + cytcr [cytosol] => H2O [cytosol] + Nitrite [cytosol] + cytcox [cytosol]. Nitrate reductase cytochrome c type 2 protons translocated, encoded by Shewanella_sp._S7_bc7__testmultiplegenomes.RAST.CDS.28 or (Shewanella_sp._S7_bc7__testmultiplegenomes.RAST.CDS.27 or Shewanella_sp._S7_bc7__testmultiplegenomes.RAST.CDS.3410) or (Shewanella_sp._S7_bc7__testmultiplegenomes.RAST.CDS.3411 or Shewanella_sp._S7_bc7__testmultiplegenomes.RAST.CDS.26).
- ATP [cytosol] + H2O [cytosol] + L-Proline [extracellular space] => H+ [cytosol] + ADP [cytosol] + Phosphate [cytosol] + L-Proline [cytosol]. nonpolar amino acid transporting ATPase (EC 3.6.3.22), encoded by Shewanella_sp._S7_bc7__testmultiplegenomes.RAST.CDS.782.
- Sodium [extracellular space] + L-Proline [extracellular space] <=> L-Proline [cytosol] + Sodium [cytosol]. Na plus Proline L symporter, encoded by Shewanella_sp._S7_bc7__testmultiplegenomes.RAST.CDS.2498 or Shewanella_sp._S7_bc7__testmultiplegenomes.RAST.CDS.924.
- H+ [cytosol] + L-Proline [cytosol] => H+ [extracellular space] + L-Proline [extracellular space]. TRANS RXNBWI 115637cemaizeexpPRO, encoded by unknown gene.
- ATP [cytosol] + H2O [cytosol] + Spermidine [extracellular space] => H+ [cytosol] + ADP [cytosol] + Phosphate [cytosol] + Spermidine [cytosol]. spermidine transport via ABC system (EC 3.6.3.31), encoded by Shewanella_sp._S7_bc7__testmultiplegenomes.RAST.CDS.3815 and Shewanella_sp._S7_bc7__testmultiplegenomes.RAST.CDS.3817 and Shewanella_sp._S7_bc7__testmultiplegenomes.RAST.CDS.3816.
- H+ [extracellular space] + Spermidine [cytosol] <=> H+ [cytosol] + Spermidine [extracellular space]. spermidine transport in via proton antiport, encoded by unknown gene.
- H+ [cytosol] + L-Glutamate [cytosol] => L-Glutamate [extracellular space] + H+ [extracellular space]. TRANS RXNBWI 115637cemaizeexpGLT, encoded by Shewanella_sp._S7_bc7__testmultiplegenomes.RAST.CDS.592 or Shewanella_sp._S7_bc7__testmultiplegenomes.RAST.CDS.2748.
- L-Glutamate [extracellular space] + Sodium [extracellular space] <=> L-Glutamate [cytosol] + Sodium [cytosol]. Na plus glutamate symport, encoded by Shewanella_sp._S7_bc7__testmultiplegenomes.RAST.CDS.839 or Shewanella_sp._S7_bc7__testmultiplegenomes.RAST.CDS.2748 or Shewanella_sp._S7_bc7__testmultiplegenomes.RAST.CDS.3742 or Shewanella_sp._S7_bc7__testmultiplegenomes.RAST.CDS.1841 or Shewanella_sp._S7_bc7__testmultiplegenomes.RAST.CDS.3510.
- ATP [cytosol] + H2O [cytosol] + Copper [cytosol] => H+ [cytosol] + ADP [cytosol] + Phosphate [cytosol] + Copper [extracellular space]. Copper transporting ATPase (EC 3.6.3.-, 3.6.3.4, 3.A.3.-.-), encoded by Shewanella_sp._S7_bc7__testmultiplegenomes.RAST.CDS.239 or Shewanella_sp._S7_bc7__testmultiplegenomes.RAST.CDS.4157 or Shewanella_sp._S7_bc7__testmultiplegenomes.RAST.CDS.227 or Shewanella_sp._S7_bc7__testmultiplegenomes.RAST.CDS.240.
- ATP [cytosol] + H2O [cytosol] + Copper [extracellular space] => H+ [cytosol] + ADP [cytosol] + Phosphate [cytosol] + Copper [cytosol]. Copper transport via ABC system, encoded by Shewanella_sp._S7_bc7__testmultiplegenomes.RAST.CDS.240 or Shewanella_sp._S7_bc7__testmultiplegenomes.RAST.CDS.227 or Shewanella_sp._S7_bc7__testmultiplegenomes.RAST.CDS.239 or Shewanella_sp._S7_bc7__testmultiplegenomes.RAST.CDS.4157.
- Magnesium [cytosol] <=> Magnesium [extracellular space]. TRANS RXN 141ce (EC 1.A.35.-.-), encoded by Shewanella_sp._S7_bc7__testmultiplegenomes.RAST.CDS.598 or Shewanella_sp._S7_bc7__testmultiplegenomes.RAST.CDS.1827.
- ATP [cytosol] + H2O [cytosol] + Magnesium [extracellular space] => H+ [cytosol] + ADP [cytosol] + Phosphate [cytosol] + Magnesium [cytosol]. Mg2 plus importing ATPase (EC 3.6.3.2, 7.2.2.m), encoded by unknown gene.

Genes: Shewanella_sp._S7_bc7__testmultiplegenomes.RAST.CDS.124, Shewanella_sp._S7_bc7__testmultiplegenomes.RAST.CDS.4016, Shewanella_sp._S7_bc7__testmultiplegenomes.RAST.CDS.4186, Shewanella_sp._S7_bc7__testmultiplegenomes.RAST.CDS.4188, Shewanella_sp._S7_bc7__testmultiplegenomes.RAST.CDS.4207, Shewanella_sp._S7_bc7__testmultiplegenomes.RAST.CDS.1585, Shewanella_sp._S7_bc7__testmultiplegenomes.RAST.CDS.1586, Shewanella_sp._S7_bc7__testmultiplegenomes.RAST.CDS.1471, Shewanella_sp._S7_bc7__testmultiplegenomes.RAST.CDS.4405, Shewanella_sp._S7_bc7__testmultiplegenomes.RAST.CDS.4187, Shewanella_sp._S7_bc7__testmultiplegenomes.RAST.CDS.2839, Shewanella_sp._S7_bc7__testmultiplegenomes.RAST.CDS.2838, Shewanella_sp._S7_bc7__testmultiplegenomes.RAST.CDS.2840, Shewanella_sp._S7_bc7__testmultiplegenomes.RAST.CDS.2837, Shewanella_sp._S7_bc7__testmultiplegenomes.RAST.CDS.1915, Shewanella_sp._S7_bc7__testmultiplegenomes.RAST.CDS.1914, Shewanella_sp._S7_bc7__testmultiplegenomes.RAST.CDS.2454, Shewanella_sp._S7_bc7__testmultiplegenomes.RAST.CDS.3707, Shewanella_sp._S7_bc7__testmultiplegenomes.RAST.CDS.3710, Shewanella_sp._S7_bc7__testmultiplegenomes.RAST.CDS.2452, Shewanella_sp._S7_bc7__testmultiplegenomes.RAST.CDS.3708, Shewanella_sp._S7_bc7__testmultiplegenomes.RAST.CDS.2453, Shewanella_sp._S7_bc7__testmultiplegenomes.RAST.CDS.3706, Shewanella_sp._S7_bc7__testmultiplegenomes.RAST.CDS.2455, Shewanella_sp._S7_bc7__testmultiplegenomes.RAST.CDS.815, Shewanella_sp._S7_bc7__testmultiplegenomes.RAST.CDS.1644, Shewanella_sp._S7_bc7__testmultiplegenomes.RAST.CDS.1642, Shewanella_sp._S7_bc7__testmultiplegenomes.RAST.CDS.310, Shewanella_sp._S7_bc7__testmultiplegenomes.RAST.CDS.3815, Shewanella_sp._S7_bc7__testmultiplegenomes.RAST.CDS.3817, Shewanella_sp._S7_bc7__testmultiplegenomes.RAST.CDS.3816, Shewanella_sp._S7_bc7__testmultiplegenomes.RAST.CDS.3814, Shewanella_sp._S7_bc7__testmultiplegenomes.RAST.CDS.782, Shewanella_sp._S7_bc7__testmultiplegenomes.RAST.CDS.1607, Shewanella_sp._S7_bc7__testmultiplegenomes.RAST.CDS.4427, Shewanella_sp._S7_bc7__testmultiplegenomes.RAST.CDS.904, Shewanella_sp._S7_bc7__testmultiplegenomes.RAST.CDS.1392, Shewanella_sp._S7_bc7__testmultiplegenomes.RAST.CDS.1404, Shewanella_sp._S7_bc7__testmultiplegenomes.RAST.CDS.1630, Shewanella_sp._S7_bc7__testmultiplegenomes.RAST.CDS.3090, Shewanella_sp._S7_bc7__testmultiplegenomes.RAST.CDS.1920, Shewanella_sp._S7_bc7__testmultiplegenomes.RAST.CDS.2533, Shewanella_sp._S7_bc7__testmultiplegenomes.RAST.CDS.710, Shewanella_sp._S7_bc7__testmultiplegenomes.RAST.CDS.864, Shewanella_sp._S7_bc7__testmultiplegenomes.RAST.CDS.441, Shewanella_sp._S7_bc7__testmultiplegenomes.RAST.CDS.2192, Shewanella_sp._S7_bc7__testmultiplegenomes.RAST.CDS.198, Shewanella_sp._S7_bc7__testmultiplegenomes.RAST.CDS.3901, Shewanella_sp._S7_bc7__testmultiplegenomes.RAST.CDS.2569, Shewanella_sp._S7_bc7__testmultiplegenomes.RAST.CDS.3871, Shewanella_sp._S7_bc7__testmultiplegenomes.RAST.CDS.3018, Shewanella_sp._S7_bc7__testmultiplegenomes.RAST.CDS.101, Shewanella_sp._S7_bc7__testmultiplegenomes.RAST.CDS.3762, Shewanella_sp._S7_bc7__testmultiplegenomes.RAST.CDS.2748, Shewanella_sp._S7_bc7__testmultiplegenomes.RAST.CDS.592, Shewanella_sp._S7_bc7__testmultiplegenomes.RAST.CDS.2498, Shewanella_sp._S7_bc7__testmultiplegenomes.RAST.CDS.924, Shewanella_sp._S7_bc7__testmultiplegenomes.RAST.CDS.123, Shewanella_sp._S7_bc7__testmultiplegenomes.RAST.CDS.4094, Shewanella_sp._S7_bc7__testmultiplegenomes.RAST.CDS.746, Shewanella_sp._S7_bc7__testmultiplegenomes.RAST.CDS.125, Shewanella_sp._S7_bc7__testmultiplegenomes.RAST.CDS.839, Shewanella_sp._S7_bc7__testmultiplegenomes.RAST.CDS.3742, Shewanella_sp._S7_bc7__testmultiplegenomes.RAST.CDS.1841, Shewanella_sp._S7_bc7__testmultiplegenomes.RAST.CDS.3510, Shewanella_sp._S7_bc7__testmultiplegenomes.RAST.CDS.524, Shewanella_sp._S7_bc7__testmultiplegenomes.RAST.CDS.3606, Shewanella_sp._S7_bc7__testmultiplegenomes.RAST.CDS.3673, Shewanella_sp._S7_bc7__testmultiplegenomes.RAST.CDS.483, Shewanella_sp._S7_bc7__testmultiplegenomes.RAST.CDS.788, Shewanella_sp._S7_bc7__testmultiplegenomes.RAST.CDS.103, Shewanella_sp._S7_bc7__testmultiplegenomes.RAST.CDS.139, Shewanella_sp._S7_bc7__testmultiplegenomes.RAST.CDS.4181, Shewanella_sp._S7_bc7__testmultiplegenomes.RAST.CDS.3507, Shewanella_sp._S7_bc7__testmultiplegenomes.RAST.CDS.3581, Shewanella_sp._S7_bc7__testmultiplegenomes.RAST.CDS.1701, Shewanella_sp._S7_bc7__testmultiplegenomes.RAST.CDS.378, Shewanella_sp._S7_bc7__testmultiplegenomes.RAST.CDS.3848, Shewanella_sp._S7_bc7__testmultiplegenomes.RAST.CDS.1820, Shewanella_sp._S7_bc7__testmultiplegenomes.RAST.CDS.3456, Shewanella_sp._S7_bc7__testmultiplegenomes.RAST.CDS.1222, Shewanella_sp._S7_bc7__testmultiplegenomes.RAST.CDS.3719, Shewanella_sp._S7_bc7__testmultiplegenomes.RAST.CDS.2972, Shewanella_sp._S7_bc7__testmultiplegenomes.RAST.CDS.1634, Shewanella_sp._S7_bc7__testmultiplegenomes.RAST.CDS.239, Shewanella_sp._S7_bc7__testmultiplegenomes.RAST.CDS.4157, Shewanella_sp._S7_bc7__testmultiplegenomes.RAST.CDS.240, Shewanella_sp._S7_bc7__testmultiplegenomes.RAST.CDS.227, Shewanella_sp._S7_bc7__testmultiplegenomes.RAST.CDS.823, Shewanella_sp._S7_bc7__testmultiplegenomes.RAST.CDS.2914, Shewanella_sp._S7_bc7__testmultiplegenomes.RAST.CDS.962, Shewanella_sp._S7_bc7__testmultiplegenomes.RAST.CDS.3198, Shewanella_sp._S7_bc7__testmultiplegenomes.RAST.CDS.308, Shewanella_sp._S7_bc7__testmultiplegenomes.RAST.CDS.12, Shewanella_sp._S7_bc7__testmultiplegenomes.RAST.CDS.2623, Shewanella_sp._S7_bc7__testmultiplegenomes.RAST.CDS.2618, Shewanella_sp._S7_bc7__testmultiplegenomes.RAST.CDS.2622, Shewanella_sp._S7_bc7__testmultiplegenomes.RAST.CDS.3217, Shewanella_sp._S7_bc7__testmultiplegenomes.RAST.CDS.3988, Shewanella_sp._S7_bc7__testmultiplegenomes.RAST.CDS.1948, Shewanella_sp._S7_bc7__testmultiplegenomes.RAST.CDS.598, Shewanella_sp._S7_bc7__testmultiplegenomes.RAST.CDS.1827, Shewanella_sp._S7_bc7__testmultiplegenomes.RAST.CDS.2207, Shewanella_sp._S7_bc7__testmultiplegenomes.RAST.CDS.2206, Shewanella_sp._S7_bc7__testmultiplegenomes.RAST.CDS.2364, Shewanella_sp._S7_bc7__testmultiplegenomes.RAST.CDS.2230, Shewanella_sp._S7_bc7__testmultiplegenomes.RAST.CDS.4194, Shewanella_sp._S7_bc7__testmultiplegenomes.RAST.CDS.4242, Shewanella_sp._S7_bc7__testmultiplegenomes.RAST.CDS.1120, Shewanella_sp._S7_bc7__testmultiplegenomes.RAST.CDS.3625, Shewanella_sp._S7_bc7__testmultiplegenomes.RAST.CDS.15, Shewanella_sp._S7_bc7__testmultiplegenomes.RAST.CDS.16, Shewanella_sp._S7_bc7__testmultiplegenomes.RAST.CDS.14, Shewanella_sp._S7_bc7__testmultiplegenomes.RAST.CDS.28, Shewanella_sp._S7_bc7__testmultiplegenomes.RAST.CDS.27, Shewanella_sp._S7_bc7__testmultiplegenomes.RAST.CDS.3410, Shewanella_sp._S7_bc7__testmultiplegenomes.RAST.CDS.1671, Shewanella_sp._S7_bc7__testmultiplegenomes.RAST.CDS.1672, Shewanella_sp._S7_bc7__testmultiplegenomes.RAST.CDS.2371, Shewanella_sp._S7_bc7__testmultiplegenomes.RAST.CDS.2368, Shewanella_sp._S7_bc7__testmultiplegenomes.RAST.CDS.2369, Shewanella_sp._S7_bc7__testmultiplegenomes.RAST.CDS.2698, Shewanella_sp._S7_bc7__testmultiplegenomes.RAST.CDS.2283, Shewanella_sp._S7_bc7__testmultiplegenomes.RAST.CDS.2287, Shewanella_sp._S7_bc7__testmultiplegenomes.RAST.CDS.2697, Shewanella_sp._S7_bc7__testmultiplegenomes.RAST.CDS.2695, Shewanella_sp._S7_bc7__testmultiplegenomes.RAST.CDS.2696, Shewanella_sp._S7_bc7__testmultiplegenomes.RAST.CDS.3011, Shewanella_sp._S7_bc7__testmultiplegenomes.RAST.CDS.925, Shewanella_sp._S7_bc7__testmultiplegenomes.RAST.CDS.3411, Shewanella_sp._S7_bc7__testmultiplegenomes.RAST.CDS.26